Fatty acid biosynthesis in Desulfobacula toluolica Tol2
Subsystem of KBase model GCF_000307105.1, a genome-scale metabolic model of Desulfobacula toluolica Tol2. It holds 21 reactions and 31 genes.
The model file names no subsystems; reactions are grouped by the subsystem or pathway that their identifiers have in BiGG, VMH, KEGG or MetaCyc, so a group may be only a fragment of its pathway.

- ATP + H2CO3 + Holo-[carboxylase] <-> ADP + Phosphate + H+ + Carboxybiotin-carboxyl-carrier protein in the cytosol. biotin-carboxyl-carrier-protein:carbon-dioxide ligase (ADP-forming) (EC 6.3.4.14), encoded by TOL2_RS06610.
- CoA + H+ + hexadecanoyl-acp <-> Palmitoyl-CoA + ACP in the cytosol. [Acyl-carrier-protein] acetyltransferase, encoded by TOL2_RS19355.
- H+ + Malonyl-CoA + ACP <-> CoA + Malonyl-acyl-carrierprotein- in the cytosol. Malonyl-CoA:[acyl-carrier-protein] S-malonyltransferase (EC 2.3.1.39, 2.3.1.85, 2.3.1.86), encoded by TOL2_RS19355.
- Butyryl-ACP + Malonyl-acyl-carrierprotein- -> CO2 + 3-Oxohexanoyl-[acp] + ACP in the cytosol. butyryl-[acyl-carrier protein]:malonyl-[acyl-carrier-protein] C-acyltransferase (decarboxylating) (EC 2.3.1.179, 2.3.1.180, 2.3.1.41), encoded by TOL2_RS20465 and TOL2_RS20405 and TOL2_RS11655 and TOL2_RS20510.
- NADP + D-3-Hydroxyhexanoyl-[acp] <-> NADPH + 3-Oxohexanoyl-[acp] in the cytosol. (3R)-3-Hydroxyhexanoyl-[acyl-carrier-protein]:NADP+ oxidoreductase (EC 1.1.1.100, 2.3.1.85, 2.3.1.86), encoded by TOL2_RS00860 and TOL2_RS02490 and TOL2_RS20500 and TOL2_RS00865 and TOL2_RS02110 and TOL2_RS02710.
- Acetyl-CoA + ACP <-> CoA + Acetyl-ACP in the cytosol. acetyl-CoA:[acyl-carrier-protein] S-acetyltransferase (EC 2.3.1.179, 2.3.1.180, 2.3.1.38), encoded by TOL2_RS20465 and TOL2_RS20405 and TOL2_RS11655 and TOL2_RS20510.
- Malonyl-acyl-carrierprotein- + Acetyl-ACP -> CO2 + Acetoacetyl-ACP + ACP in the cytosol. Acyl-[acyl-carrier-protein]:malonyl-[acyl-carrier-protein] C-acyltransferase (decarboxylating) (EC 2.3.1.179, 2.3.1.180, 2.3.1.41), encoded by TOL2_RS20465 and TOL2_RS20405 and TOL2_RS11655 and TOL2_RS20510.
- NADP + (R)-3-Hydroxybutanoyl-[acyl-carrier protein] <-> NADPH + Acetoacetyl-ACP in the cytosol. (3R)-3-Hydroxybutanoyl-[acyl-carrier protein]:NADP+ oxidoreductase (EC 1.1.1.100, 2.3.1.85, 2.3.1.86), encoded by TOL2_RS00860 and TOL2_RS20500 and TOL2_RS02110 and TOL2_RS00865 and TOL2_RS02490 and TOL2_RS02710.
- H2O + 2 NADP + CO2 + Myristoyl-ACP + ACP -> 2 NADPH + 2 H+ + Dodecanoyl-ACP + Malonyl-acyl-carrierprotein- in the cytosol. fatty-acyl-ACP synthase (n-C14:0ACP), mitochondrial, no gene assigned.
- Dodecanoyl-ACP + Malonyl-acyl-carrierprotein- -> CO2 + 3-oxotetradecanoyl-acp + ACP in the cytosol. dodecanoyl-[acyl-carrier-protein]:malonyl-[acyl-carrier-protein] C-acyltransferase (decarboxylating) (EC 2.3.1.179, 2.3.1.180, 2.3.1.41), encoded by TOL2_RS20465 and TOL2_RS20405 and TOL2_RS11655 and TOL2_RS20510.
- NADP + HMA <-> NADPH + 3-oxotetradecanoyl-acp in the cytosol. (3R)-3-Hydroxytetradecanoyl-[acyl-carrier-protein]:NADP+ oxidoreductase (EC 1.1.1.100, 2.3.1.85, 2.3.1.86), encoded by TOL2_RS00860 and TOL2_RS02490 and TOL2_RS20500 and TOL2_RS00865 and TOL2_RS02110 and TOL2_RS02710.
- H+ + Hexanoyl-ACP + Malonyl-acyl-carrierprotein- -> CO2 + 3-oxooctanoyl-acp + ACP in the cytosol. hexanoyl-[acyl-carrier protein]:malonyl-[acyl-carrier-protein] C-acyltransferase (decarboxylating) (EC 2.3.1.179, 2.3.1.180, 2.3.1.41), encoded by TOL2_RS20465 and TOL2_RS20405 and TOL2_RS11655 and TOL2_RS20510.
- NADP + (R)-3-Hydroxyoctanoyl-[acyl-carrier protein] <-> NADPH + H+ + 3-oxooctanoyl-acp in the cytosol. (3R)-3-Hydroxyoctanoyl-[acyl-carrier-protein]:NADP+ oxidoreductase (EC 1.1.1.100, 2.3.1.85, 2.3.1.86), encoded by TOL2_RS00860 and TOL2_RS20500 and TOL2_RS02110 and TOL2_RS00865 and TOL2_RS02490 and TOL2_RS02710.
- Decanoyl-ACP + Malonyl-acyl-carrierprotein- -> CO2 + 3-oxododecanoyl-acp + ACP in the cytosol. Decanoyl-[acyl-carrier protein]:malonyl-[acyl-carrier-protein] C-acyltransferase (decarboxylating) (EC 2.3.1.179, 2.3.1.180, 2.3.1.41), encoded by TOL2_RS20465 and TOL2_RS20405 and TOL2_RS11655 and TOL2_RS20510.
- NADP + D-3-Hydroxydodecanoyl-[acp] <-> NADPH + 3-oxododecanoyl-acp in the cytosol. (3R)-3-Hydroxydodecanoyl-[acyl-carrier-protein]:NADP+ oxidoreductase (EC 1.1.1.100, 2.3.1.85, 2.3.1.86), encoded by TOL2_RS00860 and TOL2_RS02490 and TOL2_RS20500 and TOL2_RS00865 and TOL2_RS02110 and TOL2_RS02710.
- Myristoyl-ACP + Malonyl-acyl-carrierprotein- -> CO2 + 3-oxohexadecanoyl-acp + ACP in the cytosol. Tetradecanoyl-[acyl-carrier protein]:malonyl-[acyl-carrier-protein] C-acyltransferase (decarboxylating) (EC 2.3.1.179, 2.3.1.180, 2.3.1.41), encoded by TOL2_RS20405 and TOL2_RS20465 and TOL2_RS20510 and TOL2_RS11655.
- NADP + R-3-hydroxypalmitoyl-acyl-carrierprotein- <-> NADPH + 3-oxohexadecanoyl-acp in the cytosol. (3R)-3-Hydroxypalmitoyl-[acyl-carrier-protein]:NADP+ oxidoreductase (EC 1.1.1.100, 2.3.1.85, 2.3.1.86), encoded by TOL2_RS00860 and TOL2_RS02490 and TOL2_RS20500 and TOL2_RS00865 and TOL2_RS02110 and TOL2_RS02710.
- Octanoyl-ACP + Malonyl-acyl-carrierprotein- -> CO2 + 3-oxodecanoyl-acp + ACP in the cytosol. Octanoyl-[acyl-carrier protein]:malonyl-[acyl-carrier-protein] C-acyltransferase (decarboxylating) (EC 2.3.1.179, 2.3.1.180, 2.3.1.41), encoded by TOL2_RS20465 and TOL2_RS20405 and TOL2_RS11655 and TOL2_RS20510.
- NADP + (R)-3-Hydroxydecanoyl-[acyl-carrier protein] <-> NADPH + H+ + 3-oxodecanoyl-acp in the cytosol. (3R)-3-Hydroxydecanoyl-[acyl-carrier-protein]:NADP+ oxidoreductase (EC 1.1.1.100, 2.3.1.85, 2.3.1.86), encoded by TOL2_RS00860 and TOL2_RS02490 and TOL2_RS20500 and TOL2_RS00865 and TOL2_RS02110 and TOL2_RS02710.
- ATP + CoA + hexadecenoate -> PPi + AMP + Hexadecenoyl-CoA in the cytosol. fatty-acid--CoA ligase (hexadecenoate), peroxisomal, encoded by TOL2_RS14420 and TOL2_RS12460 and TOL2_RS20295 and TOL2_RS21685 and TOL2_RS03750 and TOL2_RS20495 and TOL2_RS08165 and TOL2_RS14720 and TOL2_RS14610 and TOL2_RS09760 and TOL2_RS03740 and TOL2_RS08600 and TOL2_RS14520 and TOL2_RS19770 and TOL2_RS02775 and TOL2_RS01930 and TOL2_RS00935 and TOL2_RS14820 and TOL2_RS19570.
- ATP + CoA + Palmitate -> PPi + AMP + H+ + Palmitoyl-CoA in the cytosol. Palmitate:CoA ligase (AMP-forming) (EC 6.2.1.3), encoded by TOL2_RS14420 and TOL2_RS12460 and TOL2_RS20295 and TOL2_RS21685 and TOL2_RS03750 and TOL2_RS20495 and TOL2_RS08165 and TOL2_RS14720 and TOL2_RS14610 and TOL2_RS09760 and TOL2_RS03740 and TOL2_RS08600 and TOL2_RS14520 and TOL2_RS19770 and TOL2_RS02775 and TOL2_RS01930 and TOL2_RS00935 and TOL2_RS14820 and TOL2_RS19570.